Vitamin B12 metabolism in Bacteroides sp 3 1 40A
Subsystem of AGORA2 Bacteroides sp 3 1 40A, a genome-scale metabolic model of Bacteroides sp 3 1 40A, version 2.01. It holds 26 reactions and 22 genes.

- ATP + Cobinamide + H+ <=> Adenosyl cobinamide + triphosphate(5-) in the cytosol. Cobinamide adenyltransferase (EC 2.5.1.17), encoded by 469593.3.peg.1560 or (469593.3.peg.4591 and 469593.3.peg.519).
- Adenosyl cobinamide + ATP => Adenosyl cobinamide phosphate + ADP + H+ in the cytosol. Adenosyl cobinamide kinase (EC 2.7.1.156), encoded by 469593.3.peg.1579.
- Adenosyl cobinamide phosphate + GTP + H+ => Adenosine-GDP-cobinamide + Diphosphate in the cytosol. Adenosyl cobinamide phosphate guanyltransferase (EC 2.7.1.156), encoded by 469593.3.1579_35.peg.
- Adenosine-GDP-cobinamide + N1-(alpha-D-ribosyl)-5,6-dimethylbenzimidazole => Adenosylcobalamin + GMP + H+ in the cytosol. Adenosylcobalamin 5-phosphate synthase (EC 3.1.3.73), encoded by 469593.3.1577_38.peg.
- ATP + Cob(I)alamin + H+ <=> Adenosylcobalamin + triphosphate(5-) in the cytosol. cob(I)alamin adenosyltransferase (EC 2.5.1.17), encoded by 469593.3.peg.1560 or (469593.3.peg.4591 and 469593.3.peg.519).
- Adenosyl cobinamide + GTP => Adenosyl cobinamide phosphate + GDP + H+ in the cytosol. Adenosyl cobinamide kinase (GTP) (EC 2.7.1.156), encoded by 469593.3.peg.1579.
- S-Adenosyl-L-methionine + cobalt-precorrin 3 => S-Adenosyl-L-homocysteine + cobalt-precorrin 4 in the cytosol. precorrin-3B C17-methyltransferase (EC 2.1.1.131), encoded by 469593.3.1532_9.peg or 469593.3.1534_9_24.peg.
- S-Adenosyl-L-methionine + cobalt-precorrin 5 + H2O => Acetaldehyde + S-Adenosyl-L-homocysteine + cobalt-precorrin 6 + H+ in the cytosol. precorrin-5 C1-methyltransferase (EC 2.1.1.-), encoded by 469593.3.peg.1531.
- cobalt-precorrin 6 + H+ + NADPH => cobalt-dihydro-precorrin 6 + NADP+ in the cytosol. precorrin-6A reductase (EC 1.3.1.54), encoded by 469593.3.1531_16_14.peg.
- 2 S-Adenosyl-L-methionine + cobalt-dihydro-precorrin 6 => 2 S-Adenosyl-L-homocysteine + CO2 + cobalt-precorrin 8 + H+ in the cytosol. precorrin-6Y C5,15-methyltransferase (decarboxylating) (EC 2.1.1.132), encoded by 469593.3.1533_21_17.peg.
- cobalt-precorrin 8 <=> Cobyrinate in the cytosol. precorrin-8X methylmutase (EC 5.4.1.2), encoded by 469593.3.1534_9_24.peg.
- 2 ATP + Cobyrinate + 2 L-glutamine + H2O => 2 ADP + Cob(II)yrinate a,c diamide + 2 L-glutamate + H+ + Diphosphate in the cytosol. Cob(II)yrinate a,c-diamide synthase (glutamine-hydrolysing) (EC 6.3.1.-), encoded by 469593.3.1559_27.peg.
- 2 Cob(II)yrinate a,c diamide + NADH => 2 Cob(I)yrinate a,c diamide + H+ + NAD+ in the cytosol. cob(II)yrinic acid a,c-diamide reductase (EC 1.16.8.1), encoded by 469593.3.peg.1559.
- ATP + Cob(I)yrinate a,c diamide + H+ => Adenosyl cobyrinate diamide + triphosphate(5-) in the cytosol. cob(I)yrinic acid a,c-diamide adenosyltransferase (EC 2.5.1.17), encoded by 469593.3.1560_31.peg or 469593.3.4591_29.peg or 469593.3.519_31.peg.
- S-Adenosyl-L-methionine + Cobalt-precorrin-5b => S-Adenosyl-L-homocysteine + cobalt-precorrin 6 in the cytosol. Precorrin-5 C1-methyltransferase, step 2, encoded by 469593.3.1531_16_14.peg.
- S-Adenosyl-L-methionine + Precorrin 3B => S-Adenosyl-L-homocysteine + 3 H+ + Precorrin 4 in the cytosol. precorrin-3B C17-methyltransferase (EC 2.1.1.131), encoded by 469593.3.1532_9.peg or 469593.3.1534_9_24.peg.
- S-Adenosyl-L-methionine + Precorrin 4 => S-Adenosyl-L-homocysteine + H+ + Precorrin 5 in the cytosol. precorrin-4 C11-methyltransferase (EC 2.1.1.133), encoded by 469593.3.1532_9.peg.
- S-Adenosyl-L-methionine + dihydrosirohydrochlorin => S-Adenosyl-L-homocysteine + H+ + Precorrin 3 A in the cytosol. precorrin-2 C20-methyltransferase (EC 2.1.1.130), encoded by 469593.3.1527.peg.
- H+ + NADPH + Precorrin 6A => NADP+ + Precorrin 6B in the cytosol. precorrin-6A reductase (EC 1.3.1.54), encoded by 469593.3.1531_16_14.peg.
- 2 S-Adenosyl-L-methionine + Precorrin 6B => 2 S-Adenosyl-L-homocysteine + CO2 + 2 H+ + Precorrin 8 in the cytosol. precorrin-6Y C5,15-methyltransferase (decarboxylating) (EC 2.1.1.132), encoded by 469593.3.1533_21_17.peg.
- H+ + Precorrin 8 => Hydrogenobyrinate in the cytosol. precorrin-8X methylmutase (EC 5.4.1.2), encoded by 469593.3.1534_9_24.peg.
- 2 ATP + 2 L-glutamine + H2O + Hydrogenobyrinate => 2 ADP + 2 L-glutamate + H+ + Hydrogenobyrinate a,c diamide + Diphosphate in the cytosol. Hydrogenobyrinate  <=> Hydrogenobyrinate a,c diamide (EC 6.3.5.9, 6.3.5.11), encoded by 469593.3.1559_27.peg.
- N1-(5-Phospho-alpha-D-ribosyl)-5,6-dimethylbenzimidazole + H2O => phosphate + N1-(alpha-D-ribosyl)-5,6-dimethylbenzimidazole in the cytosol. alpha-ribazole 5-phosphate phosphatase (EC 3.1.3.-), encoded by 469593.3.peg.1576 or 469593.3.peg.3939.
- Co2+ + sirohydrochlorin => cobalt-precorrin 2 + H+ in the cytosol. sirohydrochlorin cobaltochelatase, irreversible (EC 4.99.1.3), encoded by 469593.3.1555_3.peg.
- H+ + L-Threonine O-3-phosphate => D-1-Aminopropan-2-ol O-phosphate + CO2 in the cytosol. threonine-phosphate decarboxylase (EC 4.1.1.81), encoded by 469593.3.1562.peg.
- adenosyl-cobyric acid + D-1-Aminopropan-2-ol O-phosphate + ATP => Adenosyl cobinamide phosphate + ADP + H+ + phosphate in the cytosol. adenosylcobinamide-phosphate synthase (EC 6.3.1.10), encoded by 469593.3.1563.peg.